L-tryptophan degradation IV (via indole-3-lactate) in an organism or community that the file does not name
Subsystem of GCA_009680455.1 (dienerlab/2026_strain_course), a genome-scale metabolic model of an organism or community that the file does not name. It holds 16 reactions and 4 genes.

1. L-Aspartate:2-oxoglutarate aminotransferase, EC 2.6.1.1, 2.6.1.57, 2.6.1.27
   2-Oxoglutarate + L-Aspartate <=> L-Glutamate + Oxaloacetate  (cytosol)
   Genes: WKRD01000005_1_256 or WKRD01000008_1_121 or WKRD01000010_1_33
   KEGG R00355; MetaNetX MNXR96079

2. L-Tryptophan:2-oxoglutarate aminotransferase, EC 2.6.1.1, 2.6.1.57, 2.6.1.27
   2-Oxoglutarate + L-Tryptophan <=> L-Glutamate + Indolepyruvate  (cytosol)
   Genes: WKRD01000005_1_256 or WKRD01000008_1_121 or WKRD01000010_1_33
   KEGG R00684; MetaNetX MNXR104947

3. L-Phenylalanine:2-oxoglutarate aminotransferase, EC 2.6.1.1, 2.6.1.57, 2.6.1.27
   2-Oxoglutarate + L-Phenylalanine <=> L-Glutamate + Phenylpyruvate  (cytosol)
   Genes: WKRD01000005_1_256 or WKRD01000008_1_121 or WKRD01000010_1_33
   MetaNetX MNXR102631

4. L-Tyrosine:2-oxoglutarate aminotransferase, EC 2.6.1.1, 2.6.1.57, 2.6.1.27
   2-Oxoglutarate + L-Tyrosine <=> L-Glutamate + p-hydroxyphenylpyruvate  (cytosol)
   Genes: WKRD01000005_1_256 or WKRD01000008_1_121 or WKRD01000010_1_33
   KEGG R00734; MetaNetX MNXR105000

5. L-Cysteine:2-oxoglutarate aminotransferase, EC 2.6.1.1, 2.6.1.57, 2.6.1.27
   2-Oxoglutarate + L-Cysteine <=> L-Glutamate + Mercaptopyruvate  (cytosol)
   Genes: WKRD01000005_1_256 or WKRD01000008_1_121 or WKRD01000010_1_33
   KEGG R00895, R00896; MetaNetX MNXR96990

6. L-Cysteate:2-oxoglutarate aminotransferase, EC 2.6.1.1, 2.6.1.57, 2.6.1.27
   2-Oxoglutarate + L-Cysteate <=> L-Glutamate + 3-Sulfopyruvate  (cytosol)
   Genes: WKRD01000005_1_256 or WKRD01000008_1_121 or WKRD01000010_1_33
   KEGG R02433; MetaNetX MNXR95161

7. 3-Sulfino-L-alanine:2-oxoglutarate aminotransferase, EC 2.6.1.1, 2.6.1.57, 2.6.1.27
   2-Oxoglutarate + 3-Sulfinoalanine <=> L-Glutamate + 3-Sulfinopyruvate  (cytosol)
   Genes: WKRD01000005_1_256 or WKRD01000008_1_121 or WKRD01000010_1_33
   KEGG R02619; MetaNetX MNXR107620

8. 5-Hydroxy-L-tryptophan:2-oxoglutarate aminotransferase, EC 2.6.1.1, 2.6.1.57, 2.6.1.27
   2-Oxoglutarate + 5-Hydroxy-L-tryptophan <=> L-Glutamate + 5-Hydroxyindolepyruvate  (cytosol)
   Genes: WKRD01000005_1_256 or WKRD01000008_1_121 or WKRD01000010_1_33
   MetaNetX MNXR107675

9. L-erythro-4-Hydroxyglutamate:2-oxoglutarate aminotransferase, EC 2.6.1.1, 2.6.1.57, 2.6.1.27
   2-Oxoglutarate + (2S,4R)-2-amino-4-hydroxypentanedioate <=> L-Glutamate + (2R)-2-hydroxy-4-oxopentanedioate  (cytosol)
   Genes: WKRD01000005_1_256 or WKRD01000008_1_121 or WKRD01000010_1_33

10. 4-hydroxyphenyllactate:NAD+ oxidoreductase, EC 1.1.1.110
   NAD + HPL <=> H+ + NADH + p-hydroxyphenylpyruvate  (cytosol)
   Genes: WKRD01000001_1_241
   KEGG R03336; MetaNetX MNXR94842

11. (R)-3-(4-hydroxyphenyl)lactate:NAD+ 2-oxidoreductase, EC 1.1.1.110
   NAD + (R)-3-(4-Hydroxyphenyl)lactate <=> H+ + NADH + p-hydroxyphenylpyruvate  (cytosol)
   Genes: WKRD01000001_1_241
   KEGG R03337; MetaNetX MNXR108103

12. 4-Hydroxyphenyllactate:NADP+ oxidoreductase, EC 1.1.1.110
   NADP + HPL <=> H+ + NADPH + p-hydroxyphenylpyruvate  (cytosol)
   Genes: WKRD01000001_1_241
   KEGG R03338; MetaNetX MNXR108104

13. (R)-3-(4-hydroxyphenyl)lactate:NADP+ 2-oxidoreductase, EC 1.1.1.110
   NADP + (R)-3-(4-Hydroxyphenyl)lactate <=> H+ + NADPH + p-hydroxyphenylpyruvate  (cytosol)
   Genes: WKRD01000001_1_241
   KEGG R03339; MetaNetX MNXR108105

14. Phenyllactate:NAD+ oxidoreductase, EC 1.1.1.110
   NAD + PLCT <=> H+ + NADH + Phenylpyruvate  (cytosol)
   Genes: WKRD01000001_1_241
   MetaNetX MNXR106955

15. Phenyllactate:NADP+ oxidoreductase, EC 1.1.1.110
   NADP + PLCT <=> H+ + NADPH + Phenylpyruvate  (cytosol)
   Genes: WKRD01000001_1_241
   MetaNetX MNXR106956

16. Indolelactate:NAD+ oxidoreductase, EC 1.1.1.110
   NAD + Indolelactate <=> H+ + NADH + Indolepyruvate  (cytosol)
   Genes: WKRD01000001_1_241
   KEGG R01971; MetaNetX MNXR107253

Genes: WKRD01000005_1_256, WKRD01000008_1_121, WKRD01000010_1_33, WKRD01000001_1_241